Amino sugar and nucleotide sugar metabolism in Homo sapiens
Subsystem of HOP92 (SysBioChalmers/EnzymeConstrained_humanModels), a genome-scale metabolic model of Homo sapiens. It holds 23 reactions and 27 genes.

reaction | equation | compartment | EC | gene rule | PMID
HMR_3988 | chitobiose + H2O → 2 N-acetylglucosamine | lysosome | 3.2.1.52 | HEXB or HEXD or HEXA | 10481922, 2423070, 6219664, 758959
UDP-D-Glucuronate Carboxy-Lyase (UDP-D-Xylose-Forming) | H+ + UDP-glucuronate → CO2 + UDP-xylose | endoplasmic reticulum | 4.1.1.35 | UXS1 | 11877387
HMR_4159 | UDP-N-acetyl-D-galactosamine ⇌ UDP-N-acetylglucosamine | cytosol | 5.1.3.7 | GALE | 11841944, 2820646, 656081
HMR_4526 | H2O + UDP-N-acetylglucosamine → H+ + N-acetyl-D-mannosamine + UDP | cytosol | 5.1.3.14 | GNE | 10431835, 15748884, 3740419, 4337336, 5063602, 5417402, 9305887, 9305888
HMR_4527 | N-acetyl-D-mannosamine ⇌ N-acetylglucosamine | cytosol | 5.1.3.8 | RENBP | 10502668, 11098137, 3977862, 3995085, 6303311, 9990133
HMR_4524 | ATP + N-acetylglucosamine → ADP + H+ + N-acetylglucosamine-6-phosphate | cytosol | 2.7.1.59 | NAGK | 10824116, 9523722
HMR_4629 | H2O + N-acetylglucosamine-6-phosphate → acetate + glucosamine-6-phosphate | cytosol | 3.5.1.25 | AMDHD2 or CEMP1 | -
HMR_4299 | glucosamine-6-phosphate + H2O → fructose-6-phosphate + H+ + NH3 | cytosol | 3.5.99.6 | GNPDA1 or GNPDA2 | 10481053, 12965206, 14484386, 7577655
HMR_4300 | fructose-6-phosphate + glutamine → glucosamine-6-phosphate + glutamate | cytosol | 2.6.1.16 | GFPT2 or GFPT1 | 10806197, 1247594
HMR_4628 | acetyl-CoA + glucosamine-6-phosphate → CoA + H+ + N-acetylglucosamine-6-phosphate | cytosol | 2.3.1.4 | GNPNAT1 | 10777580, 13428743, 2390284
HMR_4631 | N-acetylglucosamine-6-phosphate → N-acetylglucosamine-1-phosphate | cytosol | 5.4.2.3 | PGM3 | 11004509, 1149741
HMR_4158 | H+ + N-acetylglucosamine-1-phosphate + UTP → PPi + UDP-N-acetylglucosamine | cytosol | 2.7.7.23 | UAP1 or UAP1L1 | 6303311
HMR_4528 | ATP + N-acetyl-D-mannosamine → ADP + H+ + N-acetylmannosamine-6-phosphate | cytosol | 2.7.1.60 | GNE | 10431835, 6303311
HMR_4529 | H2O + N-acetylmannosamine-6-phosphate + PEP → N-acetylneuraminate-9-phosphate + Pi | cytosol | 2.5.1.56, 2.5.1.57 | NANS | 10749855, 11886839, 3977862, 6093772
HMR_4530 | H2O + N-acetylneuraminate-9-phosphate → N-acetylneuraminate + Pi | cytosol | 3.1.3.29 | NANP | 16237198, 6093772, 6651781
HMR_8373 | N-acetyl-D-mannosamine + pyruvate ⇌ N-acetylneuraminate | cytosol | - | NPL | -
HMR_8377 | CTP + N-acetylneuraminate → CMP-N-acetylneuraminate + PPi | cytosol | 2.7.7.43 | CMAS | -
HMR_4494 | ATP + glucosamine → ADP + glucosamine-6-phosphate + H+ | cytosol | 2.7.1.1 | HKDC1 or HK1 or HK2 | 16906315, 7061426, 7150652, 8717435
HMR_4525 | H2O + UDP-N-acetylglucosamine → H+ + N-acetyl-D-mannosamine + UDP | endoplasmic reticulum | 5.1.3.14 | GNE | 10431835, 15748884, 3740419, 4337336, 5063602, 5417402, 9305887, 9305888
HMR_4532 | CMP-neuNGc + PPi ⇌ CTP + neungc | cytosol | 2.7.7.43 | CMAS | 1577759, 422125, 4288894, 4803836, 9689047
HMR_4536 | CMP-N-acetylneuraminate + PPi ⇌ CTP + N-acetylneuraminate | nucleus | 2.7.7.43 | CMAS | 6084482, 9689047
HMR_8371 | H2O + mannose-6-phosphate + PEP → 3-deoxy-D-glycero-D-galacto-2-nonulosonic acid-9-phosphate + Pi | cytosol | - | NANS | -
HMR_8375 | chitin-component + H2O → N-acetylglucosamine | cytosol | 3.2.1.14 | MANSC1 or CHI3L1 | -